Pathway: Mismatch repair - Campylobacter jejuni subsp. jejuni S3
KEGG pathway cjs03430
Organism: Campylobacter jejuni subsp. jejuni S3 (Prokaryotes > Bacteria > Campylobacterota > Campylobacter)
The steps and any description are KEGG's general ones. This genome's genes are matched to them by orthology.
Class: Genetic Information Processing > Replication and repair

DNA mismatch repair (MMR) is a highly conserved biological pathway that plays a key role in maintaining genomic stability. MMR corrects DNA mismatches generated during DNA replication, thereby preventing mutations from becoming permanent in dividing cells. MMR also suppresses homologous recombination and was recently shown to play a role in DNA damage signaling. Defects in MMR are associated with genome-wide instability, predisposition to certain types of cancer including HNPCC, resistance to certain chemotherapeutic agents, and abnormalities in meiosis and sterility in mammalian systems. The Escherichia coli MMR pathway has been extensively studied and is well characterized. In E. coli, the mismatch-activated MutS-MutL-ATP complex licenses MutH to incise the nearest unmethylated GATC sequence. UvrD and an exonuclease generate a gap. This gap is filled by pol III and DNA ligase. The GATC sites are then methylated by Dam. Several human MMR proteins have been identified based on their homology to E. coli MMR proteins. These include human homologs of MutS and MutL. Although E. coli MutS and MutL proteins are homodimers, human MutS and MutL homologs are heterodimers. The role of hemimethylated dGATC sites as a signal for strand discrimination is not conserved from E. coli to human. Human MMR is presumed to be nick-directed in vivo, and is thought to discriminate daughter and template strands using a strand-specific nick.

Genes:
  CJS3_1101: Recombination inhibitory protein MutS2 [K07456]
  CJS3_0825: ATP-dependent DNA helicase UvrD/PcrA/Rep, epsilon proteobacterial type 1 [K03657; EC 5.6.2.4]
  CJS3_1148: ATP-dependent DNA helicase UvrD/PcrA/Rep, epsilon proteobacterial type 2 [K03657; EC 5.6.2.4]
  xseA (CJS3_0311): Exodeoxyribonuclease VII large subunit [K03601; EC 3.1.11.6]
  CJS3_1105: Putative coiled-coil protein [K03602; EC 3.1.11.6]
  recJ (CJS3_0028): Single-stranded-DNA-specific exonuclease recJ [K07462; EC 3.1.-.-]
  ssb (CJS3_1118): Single-stranded DNA-binding protein [K03111]
  CJS3_pTet0028: single-strand binding protein family [K03111]
  dnaE (CJS3_0769): DNA polymerase III alpha subunit [K02337; EC 2.7.7.7]
  dnaN (CJS3_0002): DNA polymerase III beta subunit [K02338; EC 2.7.7.7]
  dnaX (CJS3_1199): DNA polymerase III subunits gamma/tau [K02343; EC 2.7.7.7]
  CJS3_0620: hypothetical protein [K02340; EC 2.7.7.7]
  CJS3_0574: DNA poymerase III subunit delta' [K02341; EC 2.7.7.7]
  CJS3_0444: Exonuclease, possibly dna polymerase III epsilon subunit [K02342; EC 2.7.7.7]
  CJS3_1349: Exonuclease, possibly dna polymerase III epsilon subunit [K02342; EC 2.7.7.7]
  ligA (CJS3_0576): DNA ligase [K01972; EC 6.5.1.2]
  CJS3_0732: DNA adenine methylase [K06223; EC 2.1.1.72]
